One subsystem of AGORA2 Acinetobacter baumannii ABNIH11, a genome-scale metabolic model of Acinetobacter baumannii ABNIH11, version 2.01: 5 reactions and 4 genes.

1. L-Arabinonate hydro-lyase, EC 4.2.1.25
   L-Arabinonate <=> 2-Dehydro-3-deoxy-L-pentonate + Water  (cytosol)
   Genes: ABNIH11_RS31510
   MetaNetX MNXR7632

2. galactarate dehydratase, EC 4.2.1.42
   D-Galactarate => 5-Dehydro-4-deoxy-D-glucarate + Water  (cytosol)
   Genes: ABNIH11_RS33205
   MetaNetX MNXR2498

3. 5-Dehydro-4-deoxy-D-glucarate hydro-lyase (decarboxylating), irreversible
   5-Dehydro-4-deoxy-D-glucarate + proton => 2,5-Dioxopentanoate + Carbon dioxide + Water  (cytosol)
   Genes: ABNIH11_RS33220

4. glucarate dehydratase, EC 4.2.1.40
   D-glucarate(2-) => 5-Dehydro-4-deoxy-D-glucarate + Water  (cytosol)
   Genes: ABNIH11_RS33215
   MetaNetX MNXR2675

5. D-glucarate hydro-lyase, EC 4.2.1.40
   D-glucarate(2-) => 2-Dehydro-3-deoxy-D-glucarate + Water  (cytosol)
   Genes: ABNIH11_RS33215
   MetaNetX MNXR17798

Subsystem: Ascorbate and aldarate metabolism